Gut microbiome atlas model msp_0345: Aminobenzoate degradation
Organism: Faecalibacterium prausnitzii 8 (metagenomic species pangenome msp_0345)
3 reactions.
The model file names no subsystems; reactions are grouped by the subsystem or pathway that their identifiers have in BiGG, VMH, KEGG or MetaCyc, so a group may be only a fragment of its pathway.

reaction | equation | compartment | EC | gene rule | PMID
rxn03558: NADPH:p-benzoquinone oxidoreductase | NADPH + H+ + Chinone → NADP + Quinol | cytosol | 1.6.5.6, 1.6.5.2 | - | -
rxn07479 | FMN + (S)-Mandelate → FMNH2 + Benzoylformate | cytosol | 1.1.2.- | - | -
rxn07623: 3-hydroxy-5-oxohexanoyl-CoA:acetate CoA-transferase | Acetyl-CoA + 3-Hydroxy-5-oxohexanoate ⇌ Acetate + 3-Hydroxy-5-oxohexanoyl-CoA | cytosol | 2.8.3.8 | - | -